Isoquinoline alkaloid biosynthesis in Desulfococcus oleovorans (strain DSM 6200 / Hxd3)
Subsystem of Path2Models BMID000000141796, a genome-scale metabolic model of Desulfococcus oleovorans (strain DSM 6200 / Hxd3). It holds 3 reactions and 3 genes.
The model assigns no subsystems; reactions are grouped by the KEGG pathway of their KEGG reaction, so a group may be only a fragment of its pathway. Arrows are two-way because the pipeline did not curate directions.

- H2O + dopamine + dioxygen <-> 3,4-dihydroxyphenylacetaldehyde + NH4(+) + hydrogen peroxide in the intracellular. 4-(2-Aminoethyl)-1,2-benzenediol:oxygen oxidoreductase(deaminating)(flavin-containing) (EC 1.4.3.21, 1.4.3.4, 1.4.3.6, 1.4.9.2), encoded by Dole_0266.
- H(+) + H2O + dioxygen + L-tyrosine zwitterion <-> H(+) + NH4(+) + 3-(4-hydroxyphenyl)pyruvate + hydrogen peroxide in the intracellular. L-Tyrosine:oxygen oxidoreductase (deaminating) (EC 1.4.3.2), encoded by Dole_0081 or Dole_1983.
- 2-oxoglutarate + L-tyrosine zwitterion <-> 3-(4-hydroxyphenyl)pyruvate + L-glutamate in the intracellular. L-tyrosine:2-oxoglutarate aminotransferase (EC 2.6.1.1, 2.6.1.5, 2.6.1.57, 2.6.1.9), encoded by Dole_0081 or Dole_1983.